Sulfur metabolism in Yarrowia lipolytica
Subsystem of v4.1.2 (Halion1/dFBA-Y.lipo), a genome-scale metabolic model of Yarrowia lipolytica. It holds 16 reactions and 35 genes.

1. O-acetylhomoserine (thiol)-lyase, EC 2.5.1.47, 2.5.1.49
   methanethiol + O-acetyl-L-homoserine => acetate + H+ + L-methionine  (cytoplasm)
   Genes: YALI0D25168g
   Evidence: PMID 15042590
   Note: Reaction included due to orthology and bidirectional BLAST with S. cerevisiae gene, added by getModelFromHomology

2. sulfate adenylyltransferase, EC 2.7.7.4
   ATP + H+ + sulphate => 5'-adenylyl sulfate + diphosphate  (cytoplasm)
   Genes: YALI0B08184g
   Evidence: PMID 197388
   Note: Reaction included due to orthology and bidirectional BLAST with S. cerevisiae gene, added by getModelFromHomology

3. adenylyl-sulfate kinase, EC 2.7.1.25
   5'-adenylyl sulfate + ATP => 3'-phospho-5'-adenylyl sulfate + ADP + H+  (cytoplasm)
   Genes: YALI0E00418g
   Evidence: PMID 1654509
   Note: Reaction included due to orthology with S. cerevisiae gene, added by getModelFromHomology

4. phosphoadenylyl-sulfate reductase (thioredoxin), EC 1.8.4.8
   3'-phospho-5'-adenylyl sulfate + TRX1 => adenosine 3',5'-bismonophosphate + 2 H+ + sulphite + TRX1 disulphide  (cytoplasm)
   Genes: YALI0E31647g and YALI0B08140g
   Evidence: PMID 2203779
   Note: Reaction included due to orthology and bidirectional BLAST with S. cerevisiae gene, added by getModelFromHomology, manual curated grRules

5. 3',5'-bisphosphate nucleotidase, EC 3.1.3.7
   adenosine 3',5'-bismonophosphate + H2O => AMP + phosphate  (cytoplasm)
   Genes: YALI0F27665g
   Evidence: PMID 7809627
   Note: Reaction included due to orthology and bidirectional BLAST with S. cerevisiae gene, added by getModelFromHomology

6. sulfite reductase (NADPH2), EC 1.8.1.2
   5 H+ + 3 NADPH + sulphite => 3 H2O + hydrogen sulfide + 3 NADP(+)  (cytoplasm)
   Genes: YALI0E16368g and YALI0D11176g
   Note: Reaction included due to bidirectional BLAST with S. cerevisiae gene, added by getModelFromHomology

7. cysteine synthase, EC 2.5.1.47, 2.5.1.49
   hydrogen sulfide + O-acetyl-L-serine => acetate + H+ + L-cysteine  (cytoplasm)
   Genes: YALI0D25168g
   Evidence: PMID 21623372, 7765825
   Note: Reaction included due to orthology and bidirectional BLAST with S. cerevisiae gene, added by getModelFromHomology

8. cystathionine gamma-synthase, EC 2.5.1.48
   L-cysteine + O-acetyl-L-homoserine => acetate + H+ + L-cystathionine  (cytoplasm)
   Genes: YALI0D17402g
   Evidence: PMID 10821189
   Note: Reaction included due to orthology and bidirectional BLAST with S. cerevisiae gene, added by getModelFromHomology

9. O-acetylhomoserine (thiol)-lyase, EC 2.5.1.47, 2.5.1.49
   hydrogen sulfide + O-acetyl-L-homoserine => acetate + H+ + L-homocysteine  (cytoplasm)
   Genes: YALI0D25168g
   Evidence: PMID 15042590
   Note: Reaction included due to orthology and bidirectional BLAST with S. cerevisiae gene, added by getModelFromHomology

10. 3'-Phospho-5'-adenylyl sulfate 3'-phosphohydrolase, EC 3.1.3.7
   3'-phospho-5'-adenylyl sulfate + H2O => 5'-adenylyl sulfate + phosphate  (cytoplasm)
   Genes: YALI0F27665g
   Note: Reaction included from KEGG

11. (R)-lactate:ferricytochrome-c 2-oxidoreductase, EC 1.1.2.4, 1.1.99.-
   (R)-lactate [cytoplasm] + 2 ferricytochrome c [mitochondrion] => 2 ferrocytochrome c [mitochondrion] + pyruvate [cytoplasm]
   Genes: (YALI0C06446g and YALI0D09273g) or (YALI0E03212g and YALI0D09273g)
   Note: Reaction included due to orthology and bidirectional BLAST with S. cerevisiae gene, added by getModelFromHomology, manual curated grRules

12. ferrocytochrome-c:hydrogen-peroxide oxidoreductase, EC 1.11.1.5
   2 ferrocytochrome c + hydrogen peroxide => 2 ferricytochrome c + 2 H2O  (mitochondrion)
   Genes: YALI0D09273g and YALI0F20504g
   Note: Reaction included due to orthology and bidirectional BLAST with S. cerevisiae gene, added by getModelFromHomology, manual curated grRules

13. (R)-lactate:ferricytochrome-c 2-oxidoreductase, EC 1.1.2.4, 1.1.99.-
   (R)-lactate + 2 ferricytochrome c => 2 ferrocytochrome c + pyruvate  (mitochondrion)
   Genes: (YALI0C06446g and YALI0D09273g) or (YALI0E03212g and YALI0D09273g)
   Note: Reaction included due to orthology and bidirectional BLAST with S. cerevisiae gene, added by getModelFromHomology, manual curated grRules

14. ferrocytochrome-c:oxygen oxidoreductase, EC 1.9.3.1
   ferrocytochrome c [mitochondrion] + 1.266 H+ [mitochondrion] + 0.25 oxygen [mitochondrion] => ferricytochrome c [mitochondrion] + 0.633 H+ [cytoplasm] + 0.5 H2O [mitochondrion]
   Genes: YALI0D18568g and NP_075438 and NP_075434 and YALI0F04114g and YALI0E19723g and YALI0F03201g and YALI0E10144g and YALI0E16709g and YALI0F04103g and YALI0E12628g and YALI0D09273g and YALI0F03567g
   Evidence: PMID 21964735
   Note: Reaction included due to orthology and bidirectional BLAST with S. cerevisiae gene, added by getModelFromHomology, manual curated grRules

15. (S)-lactate:ferricytochrome-c 2-oxidoreductase, EC 1.1.2.3
   (S)-lactate [cytoplasm] + 2 ferricytochrome c [mitochondrion] => 2 ferrocytochrome c [mitochondrion] + pyruvate [cytoplasm]
   Genes: YALI0E21307g and YALI0D09273g
   Note: Reaction included due to orthology and bidirectional BLAST with S. cerevisiae gene, added by getModelFromHomology, manual curated grRules

16. ubiquinol:ferricytochrome c reductase, EC 1.10.2.2
   2 ferricytochrome c [mitochondrion] + 1.266 H+ [mitochondrion] + ubiquinol-6 [mitochondrion] => 2 ferrocytochrome c [mitochondrion] + 2.532 H+ [cytoplasm] + ubiquinone-6 [mitochondrion]
   Genes: NP_075443 and YALI0A14806g and YALI0E34037g and YALI0A02915g and YALI0F24673g and YALI0B01540g and YALI0C12210g and YALI0F01771g and YALI0A17468g and YALI0F08613g and YALI0D09273g
   Note: Reaction included due to orthology and bidirectional BLAST with S. cerevisiae gene, added by getModelFromHomology, manual curated grRules